Pathway: Terpenoid backbone biosynthesis - Geobacillus sp. JS12
KEGG pathway gej00900
Organism: Geobacillus sp. JS12 (Prokaryotes > Bacteria > Bacilli > Geobacillus)
Genes are placed on KEGG's reference pathway by orthology. The organism may not use every step.
Class: Metabolism > Metabolism of terpenoids and polyketides

## C5 isoprenoid biosynthesis, non-mevalonate pathway (module M00096, partly present)
1) D-Glyceraldehyde 3-phosphate + Pyruvate <=> 1-Deoxy-D-xylulose 5-phosphate. Pyruvate + D-Glyceraldehyde 3-phosphate <=> 1-Deoxy-D-xylulose 5-phosphate + CO2 (R05636, EC 2.2.1.7). Catalysed by 1-deoxy-D-xylulose-5-phosphate synthase: A0V43_09835.
2) 1-Deoxy-D-xylulose 5-phosphate => 2-C-Methyl-D-erythritol 4-phosphate. 2-C-Methyl-D-erythritol 4-phosphate + NADP+ <=> 1-Deoxy-D-xylulose 5-phosphate + NADPH + H+ (R05688, EC 1.1.1.267). Catalysed by 1-deoxy-D-xylulose-5-phosphate reductoisomerase: A0V43_03415.
3) 2-C-Methyl-D-erythritol 4-phosphate => 4-(Cytidine 5'-diphospho)-2-C-methyl-D-erythritol. 2-C-Methyl-D-erythritol 4-phosphate + CTP <=> 4-(Cytidine 5'-diphospho)-2-C-methyl-D-erythritol + Diphosphate (R05633, EC 2.7.7.60). Catalysed by 2-C-methyl-D-erythritol 4-phosphate cytidylyltransferase: A0V43_15875.
4) 4-(Cytidine 5'-diphospho)-2-C-methyl-D-erythritol => 2-Phospho-4-(cytidine 5'-diphospho)-2-C-methyl-D-erythritol. 4-(Cytidine 5'-diphospho)-2-C-methyl-D-erythritol + ATP <=> 2-Phospho-4-(cytidine 5'-diphospho)-2-C-methyl-D-erythritol + ADP (R05634, EC 2.7.1.148). Catalysed by 4-diphosphocytidyl-2-C-methyl-D-erythritol kinase: ipk (A0V43_15405).
5) 2-Phospho-4-(cytidine 5'-diphospho)-2-C-methyl-D-erythritol => 2-C-Methyl-D-erythritol 2,4-cyclodiphosphate. 2-Phospho-4-(cytidine 5'-diphospho)-2-C-methyl-D-erythritol <=> 2-C-Methyl-D-erythritol 2,4-cyclodiphosphate + CMP (R05637, EC 4.6.1.12). Catalysed by 2-C-methyl-D-erythritol 2,4-cyclodiphosphate synthase: A0V43_15880.
6) 2-C-Methyl-D-erythritol 2,4-cyclodiphosphate => 1-Hydroxy-2-methyl-2-butenyl 4-diphosphate. 2-C-Methyl-D-erythritol 2,4-cyclodiphosphate + 2 Reduced ferredoxin <=> 1-Hydroxy-2-methyl-2-butenyl 4-diphosphate + H2O + 2 Oxidized ferredoxin (R08689, EC 1.17.7.1). Catalysed by (E)-4-hydroxy-3-methylbut-2-enyl-diphosphate synthase: A0V43_10225. Alternatively: 1-Hydroxy-2-methyl-2-butenyl 4-diphosphate + H2O + Oxidized flavodoxin <=> 2-C-Methyl-D-erythritol 2,4-cyclodiphosphate + Reduced flavodoxin (R10859, EC 1.17.7.3). Catalysed by (E)-4-hydroxy-3-methylbut-2-enyl-diphosphate synthase: A0V43_10225.
7) 1-Hydroxy-2-methyl-2-butenyl 4-diphosphate => Isopentenyl diphosphate. 1-Hydroxy-2-methyl-2-butenyl 4-diphosphate + 2 Reduced ferredoxin + 2 H+ <=> Isopentenyl diphosphate + 2 Oxidized ferredoxin + H2O (R05884, EC 1.17.7.4). Catalysed by 4-hydroxy-3-methylbut-2-en-1-yl diphosphate reductase: A0V43_10280.
8) Isopentenyl diphosphate <=> Dimethylallyl diphosphate. Reaction R01123. No gene is listed for this step.

## C10-C20 isoprenoid biosynthesis, bacteria (module M00364, partly present)
1) Dimethylallyl diphosphate + Isopentenyl diphosphate => Geranyl diphosphate. Dimethylallyl diphosphate + Isopentenyl diphosphate <=> Diphosphate + Geranyl diphosphate (R01658, EC 2.5.1.1). Catalysed by geranylgeranyl diphosphate synthase, type II: A0V43_09840.
2) Geranyl diphosphate + Isopentenyl diphosphate => trans,trans-Farnesyl diphosphate. Geranyl diphosphate + Isopentenyl diphosphate <=> Diphosphate + trans,trans-Farnesyl diphosphate (R02003, EC 2.5.1.10). Catalysed by geranylgeranyl diphosphate synthase, type II: A0V43_09840.
3) trans,trans-Farnesyl diphosphate + Isopentenyl diphosphate => Geranylgeranyl diphosphate. trans,trans-Farnesyl diphosphate + Isopentenyl diphosphate <=> Diphosphate + Geranylgeranyl diphosphate (R02061, EC 2.5.1.29). Catalysed by geranylgeranyl diphosphate synthase, type II: A0V43_09840.

## Further reactions
- Acetyl-CoA <=> Acetoacetyl-CoA. 2 Acetyl-CoA <=> CoA + Acetoacetyl-CoA (R00238, EC 2.3.1.9). Catalysed by acetyl-CoA C-acetyltransferase: A0V43_14660.
- 1-Hydroxy-2-methyl-2-butenyl 4-diphosphate => Dimethylallyl diphosphate. Dimethylallyl diphosphate + 2 Oxidized ferredoxin + H2O <=> 1-Hydroxy-2-methyl-2-butenyl 4-diphosphate + 2 Reduced ferredoxin + 2 H+ (R08210, EC 1.17.7.4). Catalysed by 4-hydroxy-3-methylbut-2-en-1-yl diphosphate reductase: A0V43_10280.
- trans,trans-Farnesyl diphosphate => di-trans,poly-cis-Undecaprenyl diphosphate. trans,trans-Farnesyl diphosphate + 8 Isopentenyl diphosphate <=> di-trans,poly-cis-Undecaprenyl diphosphate + 8 Diphosphate (R06447, EC 2.5.1.31). Catalysed by undecaprenyl diphosphate synthase: A0V43_03405.
- trans,trans-Farnesyl diphosphate => all-trans-Heptaprenyl diphosphate. trans,trans-Farnesyl diphosphate + 4 Isopentenyl diphosphate <=> all-trans-Heptaprenyl diphosphate + 4 Diphosphate (R09247, EC 2.5.1.30). Catalysed by heptaprenyl diphosphate synthase component 1: A0V43_09040; heptaprenyl diphosphate synthase component 2: A0V43_09030.
